reconC (gabrielatof/MCF7-Fn-MetabolicModel): Transport, endoplasmic reticular
Organism: Homo sapiens
25 reactions.

- cholesta-5,7-dien-3beta-ol [endoplasmic reticulum] ⇌ cholesta-5,7-dien-3beta-ol [cytoplasm]. cholesterol precursor intracellular transport, no gene assigned. PMID 12770731. specific mechanism not known, proton dependence for trans-mit transport has been suggested, however directionality and stoichiometry has not yet been elucidated. see PMID: 12770731 and others NJ
- arachidonate [cytoplasm] ⇌ arachidonate [endoplasmic reticulum]. intracellular transport, no gene assigned. unknown mechanism, presumed diffusion NJ
- carbon dioxide [cytoplasm] ⇌ carbon dioxide [endoplasmic reticulum]. CO2 endoplasmic reticular transport via diffusion, no gene assigned.
- coenzyme A(4-) [cytoplasm] ⇌ coenzyme A(4-) [endoplasmic reticulum]. COA transporter, endoplasmic reticulum, no gene assigned.
- FADH2(2-) [cytoplasm] → FADH2(2-) [endoplasmic reticulum]. FADH2 transporter, endoplasmic reticulum, no gene assigned. diffusion - but unidirectional uptake into ER (to avoid loops w/ NAD/NADP) NJ
- FAD [endoplasmic reticulum] → FAD [cytoplasm]. FAD transporter, endoplasmic reticulum, no gene assigned. diffusion - but unidirectional output from ER (to avoid loops w/ NAD/NADP) NJ
- formate [cytoplasm] ⇌ formate [endoplasmic reticulum]. FOR transporter, endoplasmic reticulum, no gene assigned.
- D-glucuronate [cytoplasm] → D-glucuronate [endoplasmic reticulum]. glucuronate endoplasmic reticular transport, no gene assigned.
- L-gulonate [endoplasmic reticulum] → L-gulonate [cytoplasm]. L-gulonate endoplasmic reticular export, no gene assigned.
- water [cytoplasm] ⇌ water [endoplasmic reticulum]. H2O endoplasmic reticulum transport, no gene assigned.
- proton [cytoplasm] ⇌ proton [endoplasmic reticulum]. H transporter, endoplasmic reticulum, no gene assigned.
- NADPH(4-) [cytoplasm] → NADPH(4-) [endoplasmic reticulum]. NADPH transporter, endoplasmic reticulum, no gene assigned. diffusion - but unidirectional uptake into ER (to avoid loops w/ NAD/NADP) NJ
- NADP(3-) [endoplasmic reticulum] → NADP(3-) [cytoplasm]. NADP transporter, endoplasmic reticulum, no gene assigned. diffusion - but unidirectional output from ER (to avoid loops w/ NAD/NADP) NJ
- dioxygen [cytoplasm] ⇌ dioxygen [endoplasmic reticulum]. O2  transport, endoplasmic reticulum, no gene assigned.
- diphosphate(3-) [cytoplasm] ⇌ diphosphate(3-) [endoplasmic reticulum]. Diphosphate transporter, endoplasmic reticulum, no gene assigned.
- thromboxane A2(1-) [cytoplasm] ⇌ thromboxane A2(1-) [endoplasmic reticulum]. thromboxane A2 intracellular transport, no gene assigned. unknown mechanism for transport - known to be secreted from cells - unknown mechanism or pathway, TXA2tr -> TXA2te to get to EC space NJ
- (R)-carnitine [cytoplasm] ⇌ (R)-carnitine [endoplasmic reticulum]. Active transport, no gene assigned. PMID 10460205, 1296165, 16288981, 17466261, 2199597, 6219439, 6361812, 8353366.
- (R)-carnitine [cytoplasm] + O-linoelaidylcarnitine [endoplasmic reticulum] ⇌ (R)-carnitine [endoplasmic reticulum] + O-linoelaidylcarnitine [cytoplasm]. Facilitated diffusion, no gene assigned. PMID 14598172, 1735445, 18406340, 1988962, 2351134, 2355017, 6361812, 7892212, 8132483.
- alpha-D-ribofuranose 5-phosphate [cytoplasm] ⇌ alpha-D-ribofuranose 5-phosphate [endoplasmic reticulum]. Free diffusion, no gene assigned. PMID 7419607.
- D-ribulose 5-phosphate(2-) [cytoplasm] ⇌ D-ribulose 5-phosphate(2-) [endoplasmic reticulum]. Free diffusion, no gene assigned. PMID 16756494.
- linoleoyl-CoA [cytoplasm] ⇌ linoleoyl-CoA [endoplasmic reticulum]. Transport reaction, no gene assigned. PMID 17466261.
- (R)-carnitine [cytoplasm] + alpha-linolenate [endoplasmic reticulum] → (R)-carnitine [endoplasmic reticulum] + alpha-linolenate [cytoplasm]. Utilized transport, no gene assigned. PMID 17466261.
- gamma-linolenoyl-CoA(4-) [cytoplasm] ⇌ gamma-linolenoyl-CoA(4-) [endoplasmic reticulum]. Utilized transport, no gene assigned. PMID 10049700, 10574970, 11389679, 11557028, 11564694, 12824232, 12930836, 14574404, 16288981, 911815.
- cholesterol [endoplasmic reticulum] ⇌ cholesterol [cytoplasm]. transport of cholesterol into the cytosol, no gene assigned. PMID 11229876. newly synthesized cholesterol may either be incorporated into membrane or transported out of enterocytes.
- 2-trans,6-trans-farnesyl diphosphate(3-) [cytoplasm] ⇌ 2-trans,6-trans-farnesyl diphosphate(3-) [endoplasmic reticulum]. transport of Farnesyl diphosphate into the endoplasmic reticulum, no gene assigned. required for cholesterol synthesis in E.R.